L-histidine degradation II in Serinicoccus marinus
Subsystem of Serinicoccus-marinus (paromita98/RECONSTRUCTION-OF-GENOME-SCALE-METABOLIC-MODEL), a genome-scale metabolic model of Serinicoccus marinus. It holds 3 reactions and 3 genes.

- L-Histidine => NH3 + Urocanate in the cytosol. L-histidine ammonia-lyase (urocanate-forming) (EC 4.3.1.3), encoded by NZ_CP043808_1_3081858_3080299.
- H2O + Urocanate => H+ + 4-Imidazolone-5-propanoate in the cytosol. 4,5-Dihydro-4-oxo-5-imidazolepropanoate hydro-lyase (EC 4.2.1.49), encoded by NZ_CP043808_1_3080200_3078551.
- H2O + H+ + 4-Imidazolone-5-propanoate => N-Formimino-L-glutamate in the cytosol. 4-imidazolone-5-propanoate amidohydrolase (EC 3.5.2.7), encoded by NZ_CP043808_1_3072871_3071678.

Genes: NZ_CP043808_1_3081858_3080299, NZ_CP043808_1_3072871_3071678, NZ_CP043808_1_3080200_3078551